AGORA2 Escherichia coli EC1865: Nucleotide interconversion
Organism: Escherichia coli EC1865
86 reactions and 74 genes.

1. 2,3-Cyclic UMP 3-nucleotidohydrolase, EC 3.1.4.16
   2,3-cyclic UMP(1-) + H2O -> 3-UMP(2-) + H+  (cytosol)
   Genes: BD95_RS29100
   MetaNetX MNXR34

2. 2,3-Cyclic CMP 3-nucleotidohydrolase, EC 3.1.4.16
   2,3-Cyclic CMP + H2O -> 3-cmp + H+  (cytosol)
   Genes: BD95_RS29100
   MetaNetX MNXR35

3. 2,3-Cyclic AMP 3-nucleotidohydrolase, EC 3.1.4.16
   2,3-Cyclic AMP + H2O -> 3-AMP(2-) + H+  (cytosol)
   Genes: BD95_RS29100
   MetaNetX MNXR36

4. 2,3-Cyclic GMP 3-nucleotidohydrolase, EC 3.1.4.16
   2,3-Cyclic GMP + H2O -> 3-GMP + H+  (cytosol)
   Genes: BD95_RS29100
   MetaNetX MNXR37

5. Adenylate Kinase, EC 2.7.4.3
   AMP + ATP <-> 2 ADP  (cytosol)
   Genes: 1005550.3.769_17.peg
   Rhea 12976; KEGG R00127; MetaNetX MNXR95450

6. Adentylate Kinase (GTP), EC 2.7.4.10, 2.7.4.4
   AMP + GTP <-> ADP + GDP  (cytosol)
   Genes: 1005550.3.769_17.peg
   MetaNetX MNXR95452

7. Adenylate Cyclase, EC 4.6.1.1
   ATP -> 3,5-cyclic AMP(1-) + Diphosphate  (cytosol)
   Genes: (BD95_RS26470 or WP_000281685.1 or BD95_RS22470) or (BD95_RS26470 or WP_000281685.1 or BD95_RS22470)
   Rhea 15392; KEGG R00089; MetaNetX MNXR95444

8. 3, 5-Cyclic-Nucleotide Phosphodiesterase, EC 3.1.4.17, 3.1.4.53
   3,5-cyclic AMP(1-) + H2O -> AMP + H+  (cytosol)
   Genes: BD95_RS22335
   Rhea 25280; KEGG R00191; MetaNetX MNXR95886

9. ADPribose Diphosphatase, EC 3.6.1.13
   ADPribose + H2O -> AMP + 2 H+ + alpha-D-Ribose 5-phosphate  (cytosol)
   Genes: BD95_RS22345 or WP_000917117.1
   MetaNetX MNXR95480

10. AMP nucleosidase, EC 3.2.2.4
   AMP + H2O -> Adenine + alpha-D-Ribose 5-phosphate  (cytosol)
   Genes: WP_001060244.1 or BD95_RS15665
   MetaNetX MNXR68363

11. adenine deaminase, EC 3.5.4.2
   Adenine + H2O + H+ -> Hypoxanthine + Ammonium  (cytosol)
   Genes: BD95_RS25740 or WP_001065695.1
   Rhea 23691; KEGG R01244; MetaNetX MNXR95443

12. hypoxanthine dehydrogenase, EC 1.17.1.4
   H2O + Hypoxanthine + NAD+ -> H+ + NADH + Xanthine  (cytosol)
   Genes: BD95_RS03540 or BD95_RS21280 or BD95_RS21285 or BD95_RS21290
   Rhea 24673; KEGG R01768; MetaNetX MNXR100747

13. Purine-Nucleoside Phosphorylase (Xanthosine), EC 2.4.2.-, 2.4.2.1
   phosphate + xanthosine <-> alpha-D-Ribose 1-phosphate + Xanthine  (cytosol)
   Genes: BD95_RS29890 or BD95_RS18580 or (WP_000224879.1 or WP_000084573.1)
   Rhea 27641; KEGG R02297; MetaNetX MNXR103349

14. Purine-Nucleoside Phosphorylase (Adenosine), EC 2.4.2.1
   Adenosine + phosphate <-> Adenine + alpha-D-Ribose 1-phosphate  (cytosol)
   Genes: BD95_RS29890 or BD95_RS18580 or (WP_000084573.1 or WP_000224879.1)
   Rhea 27645; KEGG R01561; MetaNetX MNXR103343

15. Ap4A hydrolase, EC 3.6.1.41
   P(1),P(4)-bis(5-adenosyl) tetraphosphate(4-) + H2O -> 2 ADP + 2 H+  (cytosol)
   Genes: BD95_RS02160
   MetaNetX MNXR734

16. 3, 5-Bisphosphate Nucleotidase, EC 3.1.3.7, 3.1.3.97
   H2O + adenosine 3,5-bismonophosphate(4-) -> AMP + phosphate  (cytosol)
   Genes: BD95_RS29105
   Rhea 10043; KEGG R00188; MetaNetX MNXR96321

17. 3,5-Cyclic-nucleotide 5-nucleotidohydrolase
   3,5-Cyclic nucleotide + H2O <-> Nucleoside 5-phosphate  (cytosol)
   Genes: BD95_RS22335

18. ATPcytidine 5-Phosphotransferase, EC 2.7.1.213, 2.7.1.48
   ATP + Cytidine -> ADP + CMP + H+  (cytosol)
   Genes: BD95_RS16265 or WP_001295424.1 or (BD95_RS20850 or WP_000808376.1)
   Rhea 24677; KEGG R00513; MetaNetX MNXR97041

19. cytidine kinase (GTP), EC 2.7.1.213, 2.7.1.48
   Cytidine + GTP -> CMP + GDP + H+  (cytosol)
   Genes: BD95_RS16265 or WP_001295424.1 or (WP_000808376.1 or BD95_RS20850)
   Rhea 28165; KEGG R00517; MetaNetX MNXR97042

20. Cytidylate Kinase (CMP), EC 2.7.4.14, 2.7.4.25
   ATP + CMP <-> ADP + CDP  (cytosol)
   Genes: BD95_RS06975 or WP_000125016.1
   Rhea 11603; KEGG R00512; MetaNetX MNXR97047

21. adenylate kinase (CTP)
   AMP + CTP <-> ADP + CDP  (cytosol)
   Genes: 1005550.3.769_17.peg

22. Nucleoside-Diphosphate Kinase (ATP:CDP), EC 2.7.4.6
   ATP + CDP <-> ADP + CTP  (cytosol)
   Genes: BD95_RS19400 or WP_000963837.1
   Rhea 25240; KEGG R00570; MetaNetX MNXR101936

23. dCTP deaminase, EC 3.5.4.13
   CTP + H2O + H+ -> Ammonium + UTP  (cytosol)
   Genes: BD95_RS16260 or WP_001234767.1
   MetaNetX MNXR82167

24. CTP Synthase (NH3), EC 6.3.4.2
   ATP + Ammonium + UTP -> ADP + CTP + 2 H+ + phosphate  (cytosol)
   Genes: BD95_RS20730 or (WP_000207685.1 or BD95_RS23105)
   Rhea 16600; KEGG R00571; MetaNetX MNXR96944

25. ribonucleoside-triphosphate reductase (CTP), EC 1.17.4.2
   CTP + Reduced thioredoxin -> dCTP + H2O + Oxidized thioredoxin  (cytosol)
   Genes: BD95_RS29215
   KEGG R02022; MetaNetX MNXR104076

26. adenylate kinase (dCTP)
   AMP + dCTP <-> ADP + dCDP  (cytosol)
   Genes: 1005550.3.769_17.peg

27. Cytidylate Kinase (dCMP), EC 2.7.4.13, 2.7.4.14, 2.7.4.25
   ATP + dCMP <-> ADP + dCDP  (cytosol)
   Genes: WP_000125016.1 or BD95_RS06975
   Rhea 25097; KEGG R01665; MetaNetX MNXR97053

28. Nucleoside-Diphosphate Kinase (ATP:dCDP), EC 2.7.4.6
   ATP + dCDP <-> ADP + dCTP  (cytosol)
   Genes: BD95_RS19400 or WP_000963837.1
   Rhea 27681; KEGG R02326; MetaNetX MNXR101939

29. dCTP deaminase, EC 3.5.4.13
   dCTP + H2O + H+ -> dUTP + Ammonium  (cytosol)
   Genes: BD95_RS16260 or WP_001234767.1
   Rhea 22683; KEGG R02325; MetaNetX MNXR97201

30. adenylate kinase (dUTP)
   AMP + dUTP <-> ADP + dUDP  (cytosol)
   Genes: 1005550.3.769_17.peg

31. Nucleoside-Diphosphate Kinase (ATP:dUDP), EC 2.7.4.6
   ATP + dUDP <-> ADP + dUTP  (cytosol)
   Genes: BD95_RS19400 or WP_000963837.1
   Rhea 28585; KEGG R02331; MetaNetX MNXR101938

32. ATP:dUMP Phosphotransferase, EC 3.2.1.18
   ATP + dUMP <-> ADP + dUDP  (cytosol)
   Genes: BD95_RS28165 or BD95_RS25570 or WP_001295237.1
   MetaNetX MNXR70065

33. UTPcytidine 5-phosphotransferase, EC 2.7.1.48
   Cytidine + UTP -> CMP + H+ + UDP  (cytosol)
   Genes: BD95_RS16265 or WP_001295424.1 or (WP_000808376.1 or BD95_RS20850)
   MetaNetX MNXR73672

34. Nucleoside-Diphosphate Kinase (ATP:UDP), EC 2.7.4.6
   ATP + UDP <-> ADP + UTP  (cytosol)
   Genes: 1005550.3.3447_16.peg
   Rhea 25101; KEGG R00156; MetaNetX MNXR101935

35. ribonucleoside-triphosphate reductase (UTP), EC 1.17.4.2
   Reduced thioredoxin + UTP -> dUTP + H2O + Oxidized thioredoxin  (cytosol)
   Genes: BD95_RS29215
   KEGG R02023; MetaNetX MNXR104079

36. Uridine triphosphate:AMP phosphotransferase, EC 2.7.4.10
   AMP + UTP <-> ADP + UDP  (cytosol)
   Genes: 1005550.3.769_17.peg
   MetaNetX MNXR73615

37. Ribonucleoside-Diphosphate Reductase (CDP), EC 1.17.4.1
   CDP + Reduced thioredoxin -> dCDP + H2O + Oxidized thioredoxin  (cytosol)
   Genes: BD95_RS17490 or (BD95_RS20155 and BD95_RS20165 and BD95_RS20160) or BD95_RS17485
   KEGG R02024; MetaNetX MNXR104064

38. Deoxyguanylate Kinase (dGMP:ATP), EC 2.7.4.12, 2.7.4.13, 2.7.4.8
   ATP + dGMP <-> ADP + dGDP  (cytosol)
   Genes: (BD95_RS28165 or BD95_RS25570 or WP_001295237.1) or (WP_001295237.1 or BD95_RS28165 or BD95_RS25570)
   Rhea 12700; KEGG R02090; MetaNetX MNXR97320

39. adenylate kinase (dGTP)
   AMP + dGTP <-> ADP + dGDP  (cytosol)
   Genes: 1005550.3.769_17.peg

40. Nucleoside-Diphosphate Kinase (ATP:dGDP), EC 2.7.4.6
   ATP + dGDP <-> ADP + dGTP  (cytosol)
   Genes: BD95_RS19400 or WP_000963837.1
   Rhea 27693; KEGG R01857; MetaNetX MNXR96118

41. Nucleoside triphosphate tripolyhydrolase, EC 3.1.5.1
   dGTP + H2O -> Deoxyguanosine + triphosphate(5-)  (cytosol)
   Genes: WP_000057067.1
   MetaNetX MNXR69563

42. adenylate kinase (Inorganic triphosphate), EC 2.7.4.3
   AMP + triphosphate(5-) <-> ADP + Diphosphate  (cytosol)
   Genes: WP_001220233.1 or BD95_RS04540
   MetaNetX MNXR480

43. Deoxyuridine Kinase (ATP:Deoxyuridine), EC 2.7.1.145, 2.7.1.21
   ATP + Deoxyuridine -> ADP + dUMP + H+  (cytosol)
   Genes: (BD95_RS10265 or WP_000068079.1) or WP_001173673.1
   Rhea 28209; KEGG R02099; MetaNetX MNXR97817

44. Thymidylate Synthase, EC 2.1.1.45
   dUMP + 5,10-Methylenetetrahydrofolate -> 7,8-Dihydrofolate + dTMP  (cytosol)
   Genes: 1005550.3.3760_20.peg
   KEGG R02101; MetaNetX MNXR104889

45. DTMP Kinase, EC 2.7.4.12, 2.7.4.13, 2.7.4.9
   ATP + dTMP -> ADP + dTDP  (cytosol)
   Genes: BD95_RS09100 or WP_001257000.1
   Rhea 13520; KEGG R02094; MetaNetX MNXR97804

46. adenylate kinase (dTTP)
   AMP + dTTP <-> ADP + dTDP  (cytosol)
   Genes: 1005550.3.769_17.peg

47. Nucleoside-Diphosphate Kinase (ATP:dTDP), EC 2.7.4.6
   ATP + dTDP <-> ADP + dTTP  (cytosol)
   Genes: BD95_RS19400 or WP_000963837.1
   Rhea 27685; KEGG R02093; MetaNetX MNXR101937

48. Deoxyuridine Phosphorylase, EC 2.4.2.1, 2.4.2.2, 2.4.2.3, 2.4.2.4
   Deoxyuridine + phosphate <-> 2-Deoxy-D-ribose 1-phosphate + uracil  (cytosol)
   Genes: BD95_RS29890 or (WP_000224879.1 or WP_000084573.1)
   Rhea 22827; KEGG R02484; MetaNetX MNXR97818

49. guanosine-5-triphosphate,3-diphosphate diphosphatase, EC 3.6.1.40
   Guanosine 3-diphosphate 5-triphosphate + H2O -> H+ + phosphate + Guanosine 3,5-bis(diphosphate)  (cytosol)
   Genes: BD95_RS26325 or WP_001299253.1
   MetaNetX MNXR69191

50. guanosine-3,5-bis(diphosphate) 3-diphosphatase, EC 3.1.7.2
   H2O + Guanosine 3,5-bis(diphosphate) -> GDP + Diphosphate  (cytosol)
   Genes: BD95_RS20750 or BD95_RS25580
   MetaNetX MNXR69771

51. Inosine hydrolase, EC 3.2.2.8
   H2O + Inosine -> Hypoxanthine + D-ribose  (cytosol)
   Genes: BD95_RS02035 or BD95_RS16980
   MetaNetX MNXR69281

52. Nucleoside-Diphosphate Kinase (ATP:GDP), EC 2.7.4.6
   ATP + GDP <-> ADP + GTP  (cytosol)
   Genes: BD95_RS19400 or WP_000963837.1
   Rhea 27689; KEGG R00330; MetaNetX MNXR96119

53. Nucleoside-Diphosphate Kinase (ATP:DIDP), EC 2.7.4.6
   ATP + dIDP <-> ADP + dITP(4-)  (cytosol)
   Genes: WP_000963837.1
   Rhea 30942; KEGG R03530; MetaNetX MNXR101934

54. ATP:nucleoside-phosphate phosphotransferase
   ATP + Nucleoside phosphate <-> ADP + Nucleoside diphosphate  (cytosol)
   Genes: WP_001295237.1 or BD95_RS28165 or BD95_RS25570

55. 5-Nucleotidase (dAMP), EC 3.1.3.5, 3.1.3.89
   dAMP(2-) + H2O -> 2-deoxyadenosine + phosphate  (cytosol)
   Genes: BD95_RS04570
   Rhea 29374; KEGG R02088; MetaNetX MNXR102036

56. Deoxyadenosine Deaminase, EC 3.5.4.4
   2-deoxyadenosine + H2O + H+ -> Deoxyinosine + Ammonium  (cytosol)
   Genes: WP_000567490.1 or BD95_RS13190
   Rhea 28193; KEGG R02556; MetaNetX MNXR97076

57. 5-Nucleotidase (AMP), EC 3.1.3.5
   AMP + H2O -> Adenosine + phosphate  (cytosol)
   Genes: BD95_RS04570
   Rhea 29378; KEGG R00183; MetaNetX MNXR102037

58. Adenosine Kinase, EC 2.7.1.20, 2.7.1.74
   Adenosine + ATP -> ADP + AMP + H+  (cytosol)
   Genes: BD95_RS02425 or WP_001269520.1
   Rhea 20827; KEGG R00185; MetaNetX MNXR95456

59. 5-Nucleotidase (dGMP), EC 3.1.3.5, 3.1.3.89
   dGMP + H2O -> Deoxyguanosine + phosphate  (cytosol)
   Genes: BD95_RS04570
   Rhea 29382; KEGG R01968; MetaNetX MNXR102038

60. 3, 5-Cyclic-Nucleotide Phosphodiesterase, EC 3.1.4.17, 3.1.4.35
   3,5-cyclic GMP(1-) + H2O -> GMP + H+  (cytosol)
   Genes: BD95_RS22335
   Rhea 16960; KEGG R01234; MetaNetX MNXR100078

61. Guanylate Kinase (GMP:ATP), EC 2.7.4.8
   ATP + GMP <-> ADP + GDP  (cytosol)
   Genes: (WP_001295237.1 or BD95_RS28165 or BD95_RS25570) or (WP_001295237.1 or BD95_RS25570 or BD95_RS28165)
   Rhea 20783; KEGG R00332; MetaNetX MNXR100144

62. guanylate kinase (GMPdATP), EC 2.7.4.8
   dATP + GMP <-> dADP + GDP  (cytosol)
   Genes: WP_001295237.1 or BD95_RS28165 or BD95_RS25570
   MetaNetX MNXR69139

63. adenylate kinase (dATP)
   AMP + dATP <-> ADP + dADP  (cytosol)
   Genes: 1005550.3.769_17.peg

64. Nucleoside-Diphosphate Kinase (ATP:dADP), EC 2.7.4.6
   ATP + dADP <-> ADP + dATP  (cytosol)
   Genes: BD95_RS19400 or WP_000963837.1
   Rhea 27677; KEGG R01137; MetaNetX MNXR101940

65. ATP:AMP Phosphotransferase Ec:2.7.4.11
   ATP + dAMP(2-) <-> ADP + dADP  (cytosol)
   Genes: WP_001220233.1 or BD95_RS04540
   MetaNetX MNXR68634

66. GMP Reductase, EC 1.7.1.7
   GMP + 2 H+ + NADPH -> IMP + NADP+ + Ammonium  (cytosol)
   Genes: 1005550.3.361.peg
   Rhea 17188; KEGG R01134; MetaNetX MNXR100382

67. Adenylosuccinate Synthase, EC 6.3.4.4
   L-aspartate + GTP + IMP -> N6-(1,2-Dicarboxyethyl)-AMP + GDP + 2 H+ + phosphate  (cytosol)
   Genes: 1005550.3.5319.peg
   Rhea 15756; KEGG R01135; MetaNetX MNXR95495

68. IMP Dehydrogenase, EC 1.1.1.205
   H2O + IMP + NAD+ -> H+ + NADH + Xanthosine 5-phosphate  (cytosol)
   Genes: 1005550.3.3435_19.peg
   Rhea 11711; KEGG R01130; MetaNetX MNXR100830

69. GMP Synthase, EC 6.3.5.2
   ATP + L-glutamine + H2O + Xanthosine 5-phosphate -> AMP + L-glutamate + GMP + 2 H+ + Diphosphate  (cytosol)
   Genes: 1005550.3.3436_17.peg
   Rhea 11683; KEGG R01231; MetaNetX MNXR100384

70. 5-Nucleotidase (GMP), EC 3.1.3.5
   GMP + H2O -> Guanosine + phosphate  (cytosol)
   Genes: BD95_RS04570
   Rhea 27717; KEGG R01227; MetaNetX MNXR100381

71. Guanosine ribohydrolase, EC 3.2.2.1
   Guanosine + H2O -> Guanine + D-ribose  (cytosol)
   Genes: BD95_RS02035 or BD95_RS16980
   MetaNetX MNXR69180

72. guanosine kinase, EC 2.7.1.73
   ATP + Guanosine -> ADP + GMP + H+  (cytosol)
   Genes: BD95_RS04555
   MetaNetX MNXR2817

73. Guanosine Aminohydrolase, EC 3.5.4.15
   Guanosine + H2O + H+ <-> Ammonium + xanthosine  (cytosol)
   Genes: BD95_RS16065
   KEGG R02145; MetaNetX MNXR105466

74. Xanthosine hydrolase, EC 3.2.2.8
   H2O + xanthosine -> D-ribose + Xanthine  (cytosol)
   Genes: BD95_RS16980 or BD95_RS02035
   MetaNetX MNXR70077

75. 5-Nucleotidase (XMP), EC 3.1.3.5
   H2O + Xanthosine 5-phosphate -> phosphate + xanthosine  (cytosol)
   Genes: BD95_RS04570
   Rhea 28533; KEGG R02719; MetaNetX MNXR102029

76. Ribonucleoside-Diphosphate Reductase (ADP), EC 1.17.4.1
   ADP + Reduced thioredoxin -> dADP + H2O + Oxidized thioredoxin  (cytosol)
   Genes: BD95_RS17490 or (BD95_RS20165 and BD95_RS20155 and BD95_RS20160) or BD95_RS17485
   KEGG R02017; MetaNetX MNXR104060

77. Ribonucleoside-Diphosphate Reductase (GDP), EC 1.17.4.1
   GDP + Reduced thioredoxin -> dGDP + H2O + Oxidized thioredoxin  (cytosol)
   Genes: BD95_RS17490 or (BD95_RS20160 and BD95_RS20155 and BD95_RS20165) or BD95_RS17485
   KEGG R02019; MetaNetX MNXR104062

78. Ribonucleoside-Diphosphate Reductase (UDP), EC 1.17.4.1
   Reduced thioredoxin + UDP -> dUDP + H2O + Oxidized thioredoxin  (cytosol)
   Genes: BD95_RS17490 or (BD95_RS20160 and BD95_RS20165 and BD95_RS20155) or BD95_RS17485
   KEGG R02018; MetaNetX MNXR104066

79. ribonucleoside-triphosphate reductase (ATP), EC 1.17.4.2
   ATP + Reduced thioredoxin -> dATP + H2O + Oxidized thioredoxin  (cytosol)
   Genes: BD95_RS29215
   KEGG R02014; MetaNetX MNXR104070

80. ribonucleoside-triphosphate reductase (GTP), EC 1.17.4.2
   GTP + Reduced thioredoxin -> dGTP + H2O + Oxidized thioredoxin  (cytosol)
   Genes: BD95_RS29215
   KEGG R02020; MetaNetX MNXR104073

81. Sulfate Adenylyltransferase, EC 2.7.7.4
   ATP + H+ + sulfate -> 5-adenylyl sulfate(2-) + Diphosphate  (cytosol)
   Genes: 1005550.3.3672_9.peg or 1005550.3.3673_10.peg
   KEGG R00529; MetaNetX MNXR104240

82. Adenylyl-Sulfate Kinase, EC 2.7.1.25
   5-adenylyl sulfate(2-) + ATP -> ADP + H+ + Phosphoadenosine phosphosulfate  (cytosol)
   Genes: 1005550.3.3671.peg
   Rhea 24155; KEGG R00509; MetaNetX MNXR95159

83. Thymidine Kinase (ATP:Thymidine), EC 2.7.1.145, 2.7.1.21
   ATP + Thymidine -> ADP + dTMP + H+  (cytosol)
   Genes: (BD95_RS10265 or WP_000068079.1) or WP_001173673.1
   KEGG R01567; MetaNetX MNXR104885

84. UMP Kinase, EC 2.7.4.14, 2.7.4.22, 2.7.4.4
   ATP + UMP <-> ADP + UDP  (cytosol)
   Genes: (WP_001220233.1 or BD95_RS04540) or (BD95_RS25570 or BD95_RS28165 or WP_001295237.1)
   KEGG R00158; MetaNetX MNXR105118

85. ITPcytidine 5-phosphotransferase, EC 2.7.4.14
   Cytidine + ITP(3-) -> CMP + H+ + IDP(3-)  (cytosol)
   Genes: (BD95_RS06975 or WP_000125016.1) or (WP_000808376.1 or BD95_RS20850)
   MetaNetX MNXR73711

86. Nucleoside-Diphosphate Kinase (ATP:IDP), EC 2.7.4.6
   ATP + IDP(3-) <-> ADP + ITP(3-)  (cytosol)
   Genes: BD95_RS19400 or WP_000963837.1
   Rhea 30350; KEGG R00722; MetaNetX MNXR101941